Organism: Mus musculus
Category: Metabolic
Propagated by homology from PW039185

Reactions among these elements:
1. Dihydroxyacetone phosphate + NADH => Glycerol 3-phosphate + NAD; catalysed by Glycerol-3-phosphate dehydrogenase [NAD(+)], cytoplasmic (Gpd1)
2. Anteisoheneicosanoyl-CoA + Glycerol 3-phosphate => Coenzyme A + LysoPA(a-21:0/0:0); catalysed by Glycerol-3-phosphate acyltransferase (Gpam)
3. LysoPA(a-21:0/0:0) + Anteisopentadecanoyl-CoA => Coenzyme A + PA(a-21:0/a-15:0); catalysed by 1-Acyl-sn-glycerol-3-phosphate acyltransferase (Agpat2)
4. PA(a-21:0/a-15:0) + Water => DG(a-21:0/a-15:0/0:0) + Phosphate; catalysed by Phosphatidate phosphatase (Lpin1)
5. DG(a-21:0/a-15:0/0:0) + Docosanoyl-CoA => TG(a-21:0/a-15:0/22:0) + Coenzyme A; catalysed by Diacylglycerol O-acyltransferase

Proteins:
Glycerol-3-phosphate dehydrogenase [NAD(+)], cytoplasmic (Gpd1, P13707)

Metabolites:
Anteisoheneicosanoyl-CoA; Anteisopentadecanoyl-CoA; Coenzyme A; DG(a-21:0/a-15:0/0:0); Dihydroxyacetone phosphate; Docosanoyl-CoA; Glycerol 3-phosphate; Hydrogen Ion; LysoPA(a-21:0/0:0); NAD; NADH; PA(a-21:0/a-15:0); Phosphate; TG(a-21:0/a-15:0/22:0); Water

Summary:
A triglyceride (TG, triacylglycerol, TAG, or triacylglyceride) is an ester derived from glycerol and three fatty acids. Triglycerides are the main constituents of body fat in humans and other animals, as well as vegetable fat. They are also present in the blood to enable the bidirectional transference of adipose fat and blood glucose from the liver, and are a major component of human skin oils. (Wikipedia) De novo biosynthesis of triglycerides is also known as the phosphatidic acid pathway, and it is mainly associated with the liver and adipose tissue. All membrane-localized enzymes are coloured dark green in the image. First, dihydroxyacetone phosphate (or glycerone phosphate) from glycolysis is used by the cytosolic enzyme glycerol-3-phosphate dehydrogenase [NAD(+)] to synthesize sn-glycerol 3-phosphate. Second, the mitochondrial outer membrane enzyme glycerol-3-phosphate acyltransferase esterifies an acyl-group to the sn-1 position of sn-glycerol 3-phosphate to form 1-acyl-sn-glycerol 3-phosphate (lysophosphatidic acid or LPA). The next three steps are localized to the endoplasmic reticulum membrane. The enzyme 1-acyl-sn-glycerol-3-phosphate acyltransferase converts LPA into phosphatidic acid (1,2-diacyl-sn-glycerol 3-phosphate) by esterifying an acyl-group to the sn-2 position of the glycerol backbone. Next, magnesium-dependent phosphatidate phosphatase catalyzes the conversion of phosphatidic acid into diacylglycerol. Last, the enzyme diacylglycerol O-acyltransferase synthesizes triacylglycerol from diacylglycerol and a fatty acyl-CoA.

Pathway: De Novo Triacylglycerol Biosynthesis TG(a-21:0/a-15:0/22:0) (PW148083)